One subsystem of 749219.3 (emmamglass/PATHGENN), a genome-scale metabolic model of Moraxella catarrhalis RH4: 4 reactions and 3 genes.
The model file names no subsystems; reactions are grouped by the subsystem or pathway that their identifiers have in BiGG, VMH, KEGG or MetaCyc, so a group may be only a fragment of its pathway.
The model names genes by KEGG entries, such as anx:ACH33_09500. These are probably homologs, not this organism's own genes.

reaction | equation | compartment | EC | gene rule | PMID
3-hydroxy-5-methylhex-4-enoyl-CoA hydro-lyase | (2E)-5-Methylhexa-2,4-dienoyl-CoA + H2O <-> 3-Hydroxy-5-methylhex-4-enoyl-CoA | cytosol | 4.2.1.-, 4.2.1.17 | anx:ACH33_09500 or mct:MCR_0091 | -
3-hydroxy-5-methylhex-4-enoyl-CoA:NAD+ oxidoreductase | NAD + 3-Hydroxy-5-methylhex-4-enoyl-CoA <-> 5-Methyl-3-oxo-4-hexenoyl-CoA + NADH + H+ | cytosol | 1.1.1.35 | mct:MCR_0091 | -
3-methylcrotonyl-CoA:acetyl-CoA C-acyltransferase | 5-Methyl-3-oxo-4-hexenoyl-CoA + CoA <-> Acetyl-CoA + Dimethylacryloyl-CoA | cytosol | 2.3.1.-, 2.3.1.16 | mct:MCR_0092 | -
7-methyl-3-oxo-6-octenoyl-CoA:acetyl-CoA C-acyltransferase | 7-Methyl-3-oxo-6-octenoyl-CoA + CoA <-> 5-Methylhex-4-enoyl-CoA + Acetyl-CoA | cytosol | 2.3.1.-, 2.3.1.16 | mct:MCR_0092 | -

Genes: anx:ACH33_09500, mct:MCR_0091, mct:MCR_0092

Subsystem: Geraniol degradation